One subsystem of KBase model GCF_000550805.1, a genome-scale metabolic model of Corynebacterium vitaeruminis DSM 20294: 16 reactions and 20 genes.
The model file names no subsystems; reactions are grouped by the subsystem or pathway that their identifiers have in BiGG, VMH, KEGG or MetaCyc, so a group may be only a fragment of its pathway.

- NAD + 2-methyl-3-hydroxy-butyryl-CoA ⇌ NADH + H+ + 2-Methylacetoacetyl-CoA in the cytosol. (2S,3S)-3-hydroxy-2-methylbutanoyl-CoA:NAD+ oxidoreductase (EC 1.1.1.178, 1.1.1.35), encoded by B843_RS04835 and B843_RS01200 and B843_RS08630.
- Acetyl-CoA + Propionyl-CoA ⇌ CoA + 2-Methylacetoacetyl-CoA in the cytosol. acetyl-CoA:propanoyl-CoA 2-C-acetyltransferase (EC 2.3.1.16, 2.3.1.9), encoded by B843_RS03865 and B843_RS01195 and B843_RS10535 and B843_RS04785.
- Dihydrolipoamide + Isobutyryl-CoA ⇌ CoA + S-(2-Methylpropionyl)-dihydrolipoamide in the cytosol. 2-methylpropanoyl-CoA:enzyme N6-(dihydrolipoyl)lysine S-(2-methylpropanoyl)transferase (EC 2.3.1.168), encoded by B843_RS09255.
- 2-Oxoglutarate + L-Isoleucine ⇌ L-Glutamate + 3MOP in the cytosol. L-Isoleucine:2-oxoglutarate aminotransferase (EC 2.6.1.42), encoded by B843_RS09245.
- 2-Oxoglutarate + L-Valine ⇌ L-Glutamate + 3-Methyl-2-oxobutanoate in the cytosol. L-Valine:2-oxoglutarate aminotransferase (EC 2.6.1.42, 2.6.1.6), encoded by B843_RS09245.
- 2-Oxoglutarate + L-Leucine ⇌ L-Glutamate + 4MOP in the cytosol. L-Leucine:2-oxoglutarate aminotransferase (EC 2.6.1.42, 2.6.1.6, 2.6.1.67), encoded by B843_RS09245.
- H2O + Methacrylyl-CoA ⇌ (S)-3-Hydroxyisobutyryl-CoA in the cytosol. (S)-3-Hydroxyisobutyryl-CoA hydro-lyase (EC 4.2.1.17), encoded by B843_RS04795 and B843_RS10530 and B843_RS01200 and B843_RS04210 and B843_RS10540.
- H2O + (S)-3-Hydroxyisobutyryl-CoA → CoA + H+ + 3-Hydroxyisobutyrate in the cytosol. (S)-3-Hydroxyisobutyryl-CoA hydrolase (EC 3.1.2.4), encoded by B843_RS04790 and B843_RS04720.
- 2-methyl-3-hydroxy-butyryl-CoA ⇌ H2O + Tiglyl-CoA in the cytosol. (2S,3S)-3-Hydroxy-2-methylbutanoyl-CoA hydro-liase (EC 4.2.1.17), encoded by B843_RS04795 and B843_RS10530 and B843_RS01200 and B843_RS04210 and B843_RS10540.
- L-methylmalonyl-CoA ⇌ D-methylmalonyl-CoA in the cytosol. Methylmalonyl-CoA epimerase (EC 5.1.99.1), encoded by B843_RS05900.
- FADH2 + Dimethylacryloyl-CoA → FAD + H+ + Isovaleryl-CoA in the cytosol. 3-Methylbutanoyl-CoA:(acceptor) 2,3-oxidoreductase (EC 1.3.8.4, 1.3.99.10, 1.3.99.3), encoded by B843_RS04485.
- Dihydrolipoamide + Isovaleryl-CoA ⇌ CoA + S-(3-Methylbutanoyl)-dihydrolipoamide-E in the cytosol. 3-methylbutanoyl-CoA:enzyme N6-(dihydrolipoyl)lysine S-(3-methylbutanoyl)transferase (EC 2.3.1.168), encoded by B843_RS09255.
- L-methylmalonyl-CoA ⇌ Succinyl-CoA in the cytosol. (R)-Methylmalonyl-CoA CoA-carbonylmutase (EC 5.4.99.2), encoded by B843_RS07235.
- ATP + H2CO3 + Dimethylacryloyl-CoA ⇌ ADP + Phosphate + H+ + 3-Methylglutaconyl-CoA in the cytosol. 3-Methylcrotonoyl-CoA:carbon-dioxide ligase (ADP-forming) (EC 6.4.1.4), encoded by B843_RS04480 or B843_RS04475.
- Dihydrolipoamide + 2-Methylbutyryl-CoA ⇌ CoA + S-(2-Methylbutanoyl)-dihydrolipoamide-E in the cytosol. (S)-2-methylbutanoyl-CoA:enzyme N6-(dihydrolipoyl)lysine S-(2-methylbutanoyl)transferase (EC 2.3.1.168), encoded by B843_RS09255.
- HMG-CoA → H2O + 3-Methylglutaconyl-CoA in the cytosol. (S)-3-Hydroxy-3-methylglutaryl-CoA hydro-lyase (trans-3-methylglutaconyl-CoA-forming) (EC 4.2.1.18), no gene assigned.

Subsystem: Valine, leucine and isoleucine degradation